v4.1.2 (Halion1/dFBA-Y.lipo): Fatty acid elongation
Organism: Yarrowia lipolytica
42 reactions and 7 genes.

- decanoyl-CoA + H2O -> CoA + decanoate + H+ in the peroxisome. peroxisomal acyl-CoA thioesterase (EC 3.1.2.2), encoded by YALI0F14729g. PMID 10092594. Reaction included due to orthology with S. cerevisiae gene, added by getModelFromHomology
- H2O + lauroyl-CoA -> CoA + H+ + laurate in the peroxisome. peroxisomal acyl-CoA thioesterase (EC 3.1.2.2), encoded by YALI0F14729g. PMID 10092594. Reaction included due to orthology with S. cerevisiae gene, added by getModelFromHomology
- H2O + palmitoyl-CoA -> CoA + H+ + palmitate in the peroxisome. peroxisomal acyl-CoA thioesterase (EC 3.1.2.2), encoded by YALI0F14729g. PMID 10092594. Reaction included due to orthology with S. cerevisiae gene, added by getModelFromHomology
- H2O + myristoyl-CoA -> CoA + H+ + myristate in the peroxisome. peroxisomal acyl-CoA thioesterase (EC 3.1.2.2), encoded by YALI0F14729g. PMID 10092594. Reaction included due to orthology with S. cerevisiae gene, added by getModelFromHomology
- H2O + stearoyl-CoA -> CoA + H+ + stearate in the peroxisome. peroxisomal acyl-CoA thioesterase (EC 3.1.2.2), encoded by YALI0F14729g. PMID 10092594. Reaction included due to orthology with S. cerevisiae gene, added by getModelFromHomology
- H2O + octanoyl-CoA -> CoA + H+ + octanoate in the peroxisome. peroxisomal acyl-CoA thioesterase (EC 3.1.2.2), encoded by YALI0F14729g. PMID 10092594. Reaction included due to orthology with S. cerevisiae gene, added by getModelFromHomology
- H+ + NADPH + trans-but-2-enoyl-ACP -> NADP(+) + butanoyl-ACP in the mitochondrion. enoyl-ACP reductase (butanoyl-ACP) (EC 1.3.1.104), encoded by YALI0C19624g. PMID 11509667. Reaction included due to orthology and bidirectional BLAST with S. cerevisiae gene, added by getModelFromHomology
- H+ + NADPH + trans-hex-2-enoyl-ACP -> NADP(+) + hexanoyl-ACP in the mitochondrion. enoyl-ACP reductase (hexanoyl-ACP) (EC 1.3.1.104), encoded by YALI0C19624g. PMID 11509667. Reaction included due to orthology and bidirectional BLAST with S. cerevisiae gene, added by getModelFromHomology
- H+ + NADPH + trans-oct-2-enoyl-ACP -> NADP(+) + octanoyl-ACP in the mitochondrion. enoyl-ACP reductase (octanoyl-ACP) (EC 1.3.1.104), encoded by YALI0C19624g. PMID 11509667. Reaction included due to orthology and bidirectional BLAST with S. cerevisiae gene, added by getModelFromHomology
- lauroyl-CoA + malonyl-CoA + H+ -> CO2 + CoA + 3-oxotetradecanoyl-CoA in the endoplasmic reticulum membrane. elongase I (3-oxotetradecanoyl-CoA) (EC 2.3.1.199), encoded by YALI0B20196g. PMID 22345606. Reaction included due to bidirectional BLAST with S. cerevisiae gene, added by getModelFromHomology
- H+ + 3-oxotetradecanoyl-CoA + NADPH -> NADP(+) + (S)-3-hydroxytetradecanoyl-CoA in the endoplasmic reticulum membrane. B-ketoacyl-CoA reductase ((S)-3-hydroxytetradecanoyl-CoA) (EC 1.1.1.330), encoded by YALI0A06787g. PMID 22345606. Reaction included due to orthology and bidirectional BLAST with S. cerevisiae gene, added by getModelFromHomology
- (S)-3-hydroxytetradecanoyl-CoA <-> H2O + trans-tetradec-2-enoyl-CoA in the endoplasmic reticulum membrane. B-hydroxyacyl-CoA dehydratase (trans-tetradec-2-enoyl-CoA) (EC 4.2.1.134), encoded by YALI0F11935g. PMID 22345606. Reaction included due to orthology with S. cerevisiae gene, added by getModelFromHomology
- H+ + NADPH + trans-tetradec-2-enoyl-CoA -> myristoyl-CoA + NADP(+) in the endoplasmic reticulum membrane. trans-2-enoyl-CoA reductase (n-C14:0CoA) (EC 1.3.1.93), encoded by YALI0A04983g. PMID 22345606. Reaction included due to orthology with S. cerevisiae gene, added by getModelFromHomology
- malonyl-CoA + H+ + myristoyl-CoA -> CO2 + CoA + 3-oxopalmitoyl-CoA in the endoplasmic reticulum membrane. elongase I (3-oxopalmitoyl-CoA) (EC 2.3.1.199), encoded by YALI0B20196g. PMID 22345606. Reaction included due to bidirectional BLAST with S. cerevisiae gene, added by getModelFromHomology
- H+ + 3-oxopalmitoyl-CoA + NADPH -> NADP(+) + (S)-3-hydroxypalmitoyl-CoA in the endoplasmic reticulum membrane. B-ketoacyl-CoA reductase ((S)-3-hydroxypalmitoyl-CoA) (EC 1.1.1.330), encoded by YALI0A06787g. PMID 22345606. Reaction included due to orthology and bidirectional BLAST with S. cerevisiae gene, added by getModelFromHomology
- (S)-3-hydroxypalmitoyl-CoA <-> H2O + trans-hexadec-2-enoyl-CoA in the endoplasmic reticulum membrane. B-hydroxyacyl-CoA dehydratase (trans-hexadec-2-enoyl-CoA) (EC 4.2.1.134), encoded by YALI0F11935g. PMID 22345606. Reaction included due to orthology with S. cerevisiae gene, added by getModelFromHomology
- H+ + NADPH + trans-hexadec-2-enoyl-CoA -> palmitoyl-CoA + NADP(+) in the endoplasmic reticulum membrane. trans-2-enoyl-CoA reductase (n-C16:0CoA) (EC 1.3.1.93), encoded by YALI0A04983g. PMID 22345606. Reaction included due to orthology with S. cerevisiae gene, added by getModelFromHomology
- malonyl-CoA + H+ + palmitoyl-CoA -> CO2 + CoA + 3-oxooctadecanoyl-CoA in the endoplasmic reticulum membrane. elongase II (3-oxooctadecanoyl-CoA) (EC 2.3.1.199), encoded by YALI0B20196g. PMID 22345606. Reaction included due to bidirectional BLAST with S. cerevisiae gene, added by getModelFromHomology
- H+ + 3-oxooctadecanoyl-CoA + NADPH -> NADP(+) + 3-hydroxyoctadecanoyl-CoA in the endoplasmic reticulum membrane. B-ketoacyl-CoA reductase (3-hydroxyoctadecanoyl-CoA) (EC 1.1.1.330), encoded by YALI0A06787g. PMID 22345606. Reaction included due to orthology and bidirectional BLAST with S. cerevisiae gene, added by getModelFromHomology
- 3-hydroxyoctadecanoyl-CoA <-> H2O + trans-octadec-2-enoyl-CoA in the endoplasmic reticulum membrane. B-hydroxyacyl-CoA dehydratase (trans-octadec-2-enoyl-CoA) (EC 4.2.1.134), encoded by YALI0F11935g. PMID 22345606. Reaction included due to orthology with S. cerevisiae gene, added by getModelFromHomology
- H+ + NADPH + trans-octadec-2-enoyl-CoA -> stearoyl-CoA + NADP(+) in the endoplasmic reticulum membrane. trans-2-enoyl-CoA reductase (n-C18:0CoA) (EC 1.3.1.93), encoded by YALI0A04983g. PMID 22345606. Reaction included due to orthology with S. cerevisiae gene, added by getModelFromHomology
- malonyl-CoA + H+ + stearoyl-CoA -> CO2 + CoA + 3-oxoicosanoyl-CoA in the endoplasmic reticulum membrane. elongase II or III (3-oxoicosanoyl-CoA) (EC 2.3.1.199), encoded by YALI0B20196g. PMID 22345606. Reaction included due to orthology and bidirectional BLAST with S. cerevisiae gene, added by getModelFromHomology
- H+ + 3-oxoicosanoyl-CoA + NADPH -> NADP(+) + 3-hydroxyicosanoyl-CoA in the endoplasmic reticulum membrane. B-ketoacyl-CoA reductase (3-hydroxyicosanoyl-CoA) (EC 1.1.1.330), encoded by YALI0A06787g. PMID 22345606. Reaction included due to orthology and bidirectional BLAST with S. cerevisiae gene, added by getModelFromHomology
- 3-hydroxyicosanoyl-CoA <-> H2O + trans-icos-2-enoyl-CoA in the endoplasmic reticulum membrane. B-hydroxyacyl-CoA dehydratase (trans-icos-2-enoyl-CoA) (EC 4.2.1.134), encoded by YALI0F11935g. PMID 22345606. Reaction included due to orthology with S. cerevisiae gene, added by getModelFromHomology
- H+ + NADPH + trans-icos-2-enoyl-CoA -> icosanoyl-CoA + NADP(+) in the endoplasmic reticulum membrane. trans-2-enoyl-CoA reductase (n-C20:0CoA) (EC 1.3.1.93), encoded by YALI0A04983g. PMID 22345606. Reaction included due to orthology with S. cerevisiae gene, added by getModelFromHomology
- malonyl-CoA + H+ + icosanoyl-CoA -> CO2 + CoA + 3-oxodocosanoyl-CoA in the endoplasmic reticulum membrane. elongase II or III (3-oxodocosanoyl-CoA) (EC 2.3.1.199), encoded by YALI0B20196g. PMID 22345606. Reaction included due to orthology and bidirectional BLAST with S. cerevisiae gene, added by getModelFromHomology
- H+ + 3-oxodocosanoyl-CoA + NADPH -> NADP(+) + 3-hydroxydocosanoyl-CoA in the endoplasmic reticulum membrane. B-ketoacyl-CoA reductase (3-hydroxydocosanoyl-CoA) (EC 1.1.1.330), encoded by YALI0A06787g. PMID 22345606. Reaction included due to orthology and bidirectional BLAST with S. cerevisiae gene, added by getModelFromHomology
- 3-hydroxydocosanoyl-CoA <-> H2O + trans-docos-2-enoyl-CoA in the endoplasmic reticulum membrane. B-hydroxyacyl-CoA dehydratase (trans-docos-2-enoyl-CoA) (EC 4.2.1.134), encoded by YALI0F11935g. PMID 22345606. Reaction included due to orthology with S. cerevisiae gene, added by getModelFromHomology
- H+ + NADPH + trans-docos-2-enoyl-CoA -> docosanoyl-CoA + NADP(+) in the endoplasmic reticulum membrane. trans-2-enoyl-CoA reductase (n-C22:0CoA) (EC 1.3.1.93), encoded by YALI0A04983g. PMID 22345606. Reaction included due to orthology with S. cerevisiae gene, added by getModelFromHomology
- malonyl-CoA + H+ + docosanoyl-CoA -> CO2 + CoA + 3-oxotetracosanoyl-CoA in the endoplasmic reticulum membrane. elongase II or III (3-oxotetracosanoyl-CoA) (EC 2.3.1.199), encoded by YALI0B20196g. PMID 22345606. Reaction included due to orthology and bidirectional BLAST with S. cerevisiae gene, added by getModelFromHomology
- H+ + 3-oxotetracosanoyl-CoA + NADPH -> NADP(+) + 3-hydroxytetracosanoyl-CoA in the endoplasmic reticulum membrane. B-ketoacyl-CoA reductase (3-hydroxytetracosanoyl-CoA) (EC 1.1.1.330), encoded by YALI0A06787g. PMID 22345606. Reaction included due to orthology and bidirectional BLAST with S. cerevisiae gene, added by getModelFromHomology
- 3-hydroxytetracosanoyl-CoA <-> H2O + trans-tetracos-2-enoyl-CoA in the endoplasmic reticulum membrane. B-hydroxyacyl-CoA dehydratase (trans-tetracos-2-enoyl-CoA) (EC 4.2.1.134), encoded by YALI0F11935g. PMID 22345606. Reaction included due to orthology with S. cerevisiae gene, added by getModelFromHomology
- H+ + NADPH + trans-tetracos-2-enoyl-CoA -> tetracosanoyl-CoA + NADP(+) in the endoplasmic reticulum membrane. trans-2-enoyl-CoA reductase (n-C24:0CoA) (EC 1.3.1.93), encoded by YALI0A04983g. PMID 22345606. Reaction included due to orthology with S. cerevisiae gene, added by getModelFromHomology
- malonyl-CoA + H+ + tetracosanoyl-CoA -> CO2 + CoA + 3-oxohexacosanoyl-CoA in the endoplasmic reticulum membrane. elongase III (3-oxohexacosanoyl-CoA) (EC 2.3.1.199), encoded by YALI0B20196g. PMID 22345606. Reaction included due to orthology and bidirectional BLAST with S. cerevisiae gene, added by getModelFromHomology
- H+ + 3-oxohexacosanoyl-CoA + NADPH -> NADP(+) + (S)-3-hydroxyhexacosanoyl-CoA in the endoplasmic reticulum membrane. B-ketoacyl-CoA reductase ((S)-3-hydroxyhexacosanoyl-CoA) (EC 1.1.1.330), encoded by YALI0A06787g. PMID 22345606. Reaction included due to orthology and bidirectional BLAST with S. cerevisiae gene, added by getModelFromHomology
- (S)-3-hydroxyhexacosanoyl-CoA <-> H2O + trans-hexacos-2-enoyl-CoA in the endoplasmic reticulum membrane. B-hydroxyacyl-CoA dehydratase (trans-hexacos-2-enoyl-CoA) (EC 4.2.1.134), encoded by YALI0F11935g. PMID 22345606. Reaction included due to orthology with S. cerevisiae gene, added by getModelFromHomology
- H+ + NADPH + trans-hexacos-2-enoyl-CoA -> NADP(+) + hexacosanoyl-CoA in the endoplasmic reticulum membrane. trans-2-enoyl-CoA reductase (n-C26:0CoA) (EC 1.3.1.93), encoded by YALI0A04983g. PMID 22345606. Reaction included due to orthology with S. cerevisiae gene, added by getModelFromHomology
- H2O + butanoyl-CoA -> CoA + H+ + butyrate in the peroxisome. peroxisomal acyl-CoA thioesterase (4:0) (EC 3.1.2.2), encoded by YALI0F14729g. PMID 16490786. Reaction included due to orthology with S. cerevisiae gene, added by getModelFromHomology
- H2O + hexanoyl-CoA -> CoA + H+ + hexanoate in the peroxisome. peroxisomal acyl-CoA thioesterase (6:0) (EC 3.1.2.2), encoded by YALI0F14729g. PMID 16490786. Reaction included due to orthology with S. cerevisiae gene, added by getModelFromHomology
- H2O + palmitoleoyl-CoA -> CoA + H+ + palmitoleate in the peroxisome. peroxisomal acyl-CoA thioesterase (16:1) (EC 3.1.2.2), encoded by YALI0F14729g. PMID 16490786. Reaction included due to orthology with S. cerevisiae gene, added by getModelFromHomology
- H2O + oleoyl-CoA -> CoA + H+ + oleate in the peroxisome. peroxisomal acyl-CoA thioesterase (18:1) (EC 3.1.2.2), encoded by YALI0F14729g. PMID 16490786. Reaction included due to orthology with S. cerevisiae gene, added by getModelFromHomology
- H+ + oxygen + NADH + oleoyl-CoA -> 2 H2O + NAD + linoleoyl-CoA in the endoplasmic reticulum membrane. oleoyl-CoA desaturase (n-C18:1CoA - n-C18:2CoA), ER membrane (EC 1.14.19.1), encoded by YALI0C05951g. Manual curation from iYali4